One subsystem of Hyphomicrobium-nitrativorans (paromita98/RECONSTRUCTION-OF-GENOME-SCALE-METABOLIC-MODEL), a genome-scale metabolic model of Hyphomicrobium nitrativorans: 22 reactions.

1. UDPglucuronate beta-D-glucuronosyltransferase(acceptor-unspecific), EC 2.4.1.17
   UDPglucuronate + Estrone <-> UDP + Estrone glucuronide  (cytosol)
   KEGG R02358; MetaNetX MNXR107460

2. UDPglucuronate beta-D-glucuronosyltransferase(acceptor-unspecific), EC 2.4.1.17
   2 H+ + 2 UDPglucuronate + Bilirubin -> 2 UDP + Bilirubin-bisglucuronoside  (cytosol)
   MetaNetX MNXR107483

3. Bilirubin:NAD+ oxidoreductase, EC 1.3.1.24
   NAD + Bilirubin <-> H+ + NADH + Biliverdin  (cytosol)
   KEGG R02391; MetaNetX MNXR96260

4. Bilirubin:NADP+ oxidoreductase, EC 1.3.1.24
   NADP + Bilirubin <-> H+ + NADPH + Biliverdin  (cytosol)
   KEGG R02393; MetaNetX MNXR96259

5. UDPglucuronate beta-D-glucuronosyltransferase(acceptor-unspecific), EC 2.4.1.17
   UDPglucuronate + Androsterone <-> UDP + Androsterone glucuronide  (cytosol)
   KEGG R02478; MetaNetX MNXR107535

6. 17beta-hydroxysteroid UDP-glucuronosyltransferase, EC 2.4.1.17
   UDPglucuronate + Testosterone <-> UDP + Testosterone glucuronide  (cytosol)
   KEGG R02502; MetaNetX MNXR107547

7. rxn02078, EC 2.4.1.17
   H+ + UDPglucuronate + Tretin M -> UDP + Retinoyl glucuronide  (cytosol)
   KEGG R02902; MetaNetX MNXR107814

8. UDPglucuronate beta-D-glucuronosyltransferase(acceptor-unspecific), EC 2.4.1.17
   UDPglucuronate + Estradiol <-> UDP + Estradiol-17beta 3-glucuronide  (cytosol)
   KEGG R03091; MetaNetX MNXR107942

9. UDPglucuronate beta-D-glucuronosyltransferase(acceptor-unspecific), EC 2.4.1.17
   UDPglucuronate + Etiocholan-3alpha-ol-17-one <-> UDP + Etiocholan-3alpha-ol-17-one 3-glucuronide  (cytosol)
   KEGG R04352; MetaNetX MNXR108834

10. UDPglucuronate beta-D-glucuronosyltransferase(acceptor-unspecific), EC 2.4.1.17
   UDPglucuronate + 2-Methoxyestrone <-> UDP + 2-Methoxyestrone 3-glucuronide  (cytosol)
   KEGG R04353; MetaNetX MNXR108835

11. UDPglucuronate beta-D-glucuronosyltransferase(acceptor-unspecific), EC 2.4.1.17
   UDPglucuronate + 2-Methoxyestradiol-17beta <-> UDP + 2-Methoxy-estradiol-17beta 3-glucuronide  (cytosol)
   KEGG R04354; MetaNetX MNXR108836

12. UDPglucuronate beta-D-glucuronosyltransferase(acceptor-unspecific), EC 2.4.1.17
   UDPglucuronate + Estriol <-> UDP + 16-Glucuronide-estriol  (cytosol)
   KEGG R04683; MetaNetX MNXR109043

13. UDP-glucuronate beta-D-glucuronosyltransferase, EC 2.4.1.17
   UDPglucuronate + Trichloroethanol <-> UDP + Urochloralic acid  (cytosol)
   KEGG R07106; MetaNetX MNXR110814

14. rxn11787, EC 2.4.1.17
   UDPglucuronate + SN-38 <-> UDP + SN-38G  (cytosol)
   KEGG R08259; MetaNetX MNXR111814

15. rxn11789, EC 2.4.1.17
   UDPglucuronate + Codeine <-> UDP + Codeine-6-glucuronide  (cytosol)
   KEGG R08261; MetaNetX MNXR111816

16. rxn11790, EC 2.4.1.17
   UDPglucuronate + Morphine <-> UDP + Morphine-3-glucuronide  (cytosol)
   KEGG R08262; MetaNetX MNXR111817

17. rxn11791, EC 2.4.1.17
   UDPglucuronate + Morphine <-> UDP + Morphine-6-glucuronide  (cytosol)
   KEGG R08263; MetaNetX MNXR111818

18. UDPglucuronate beta-D-glucuronosyltransferase (acceptor-unspecific), EC 2.4.1.17
   UDPglucuronate + ROH <-> UDP + Glucuronide  (cytosol)
   KEGG R01383; MetaNetX MNXR106962

19. UDP-glucuronate glucuronohydrolase, EC 2.4.1.17
   H2O + UDPglucuronate -> UDP + Glucuronate  (cytosol)
   KEGG R08615; MetaNetX MNXR105069

20. UDP-glucuronate glucuronohydrolase, EC 2.4.1.17
   H2O + UDPglucuronate -> UDP + beta-D-Glucuronic acid  (cytosol)

21. R09426, EC 2.4.1.17
   UDPglucuronate + 4-(Methylnitrosamino)-1-(3-pyridyl)-1-butanol <-> UDP + 4-(Methylnitrosamino)-1-(3-pyridyl)-1-butanol glucuronide  (cytosol)

22. R09427, EC 2.4.1.17
   H+ + UDPglucuronate + 4-(Methylnitrosamino)-1-(3-pyridyl)-1-butanol <-> UDP + NNAL-N-glucuronide  (cytosol)

Subsystem: heme degradation I